Sterol Biosynthesis in Staphylococcus aureus subsp. aureus N315
Subsystem of Result_S_aureus_iSB619 (ankueken/SCC), a genome-scale metabolic model of Staphylococcus aureus subsp. aureus N315. It holds 11 reactions and 6 genes.

1. Hydroxymethylglutaryl CoA reductase (ir), EC 1.1.1.34
   2 H+ + Hydroxymethylglutaryl-CoA + 2 NADPH => CoA + (R)-Mevalonate + 2 NADP+  (cytosol)
   Genes: SA2333
   Note: NCD
made irreversible for S. aureus

2. mevalonate kinase (atp), EC 2.7.1.36
   ATP + (R)-Mevalonate => (R)-5-Phosphomevalonate + ADP + H+  (cytosol)
   Genes: SA0547

3. phosphomevalonate kinase, EC 2.7.4.2
   (R)-5-Phosphomevalonate + ATP => (R)-5-Diphosphomevalonate + ADP  (cytosol)
   Genes: SA0549

4. diphosphomevalonate decarboxylase, EC 4.1.1.33
   (R)-5-Diphosphomevalonate + ATP => ADP + CO2 + Isopentenyl diphosphate + Phosphate  (cytosol)
   Genes: SA0548

5. dimethylallyltranstransferase, EC 2.5.1.1
   Dimethylallyl diphosphate + Isopentenyl diphosphate => Geranyl diphosphate + Diphosphate  (cytosol)
   Genes: SA1352

6. geranyltranstransferase, EC 2.5.1.10
   Geranyl diphosphate + Isopentenyl diphosphate => Farnesyl diphosphate + Diphosphate  (cytosol)
   Genes: SA1352

7. isopentenyl-diphosphate D-isomerase, EC 5.3.3.2
   Isopentenyl diphosphate => Dimethylallyl diphosphate  (cytosol)
   Genes: SA2136

8. isopentenyl-diphosphate D-isomerase, EC 5.3.3.2
   Dimethylallyl diphosphate => Isopentenyl diphosphate  (cytosol)
   Genes: SA2136

9. mevalonate kinase (ctp), EC 2.7.1.36
   CTP + (R)-Mevalonate => (R)-5-Phosphomevalonate + CDP + H+  (cytosol)
   Genes: SA0547

10. mevalonate kinase (gtp), EC 2.7.1.36
   GTP + (R)-Mevalonate => (R)-5-Phosphomevalonate + GDP + H+  (cytosol)
   Genes: SA0547

11. mevalonate kinase (utp), EC 2.7.1.36
   (R)-Mevalonate + UTP => (R)-5-Phosphomevalonate + H+ + UDP  (cytosol)
   Genes: SA0547